One subsystem of blankName (bsc-life/mteapy), a genome-scale metabolic model of Homo sapiens: 58 reactions and 74 genes.

- AKG + valine -> 3-methyl-2-oxobutyrate + glutamate in the cytosol. L-Valine:2-oxoglutarate aminotransferase (EC 2.6.1.42), encoded by BCAT1. Rhea 24813; KEGG R01214; MetaNetX MNXR96230.
- 3-methyl-2-oxobutyrate + H+ + NADH <-> NAD+ + 2-Hydroxy-Isovalerate in the cytosol. Formation of 2-Hydroxy-Isovalerate (EC 1.1.1.27), encoded by LDHB or LDHA or LDHC or LDHAL6A or LDHD or LDHAL6B. PMID 1429566. https://www.springer.com/gp/book/9789400957800
- AKG + isoleucine -> 2-oxo-3-methylvalerate + glutamate in the cytosol. L-Leucine:2-oxoglutarate aminotransferase (EC 2.6.1.42), encoded by BCAT1. Rhea 18321; KEGG R01090; MetaNetX MNXR96228.
- 2-oxo-3-methylvalerate + H+ + NADH <-> NAD+ + 2-Hydroxy-3-Methyl-Valerate in the cytosol. Formation of 2-Hydroxy-3-Methyl-Valerate (EC 1.1.1.27), encoded by LDHB or LDHA or LDHC or LDHAL6A or LDHD or LDHAL6B. PMID 1429566. https://www.springer.com/gp/book/9789400957800
- 2-methyl-3-oxopropanoate + H2O + NAD+ -> 2 H+ + methylmalonate + NADH in the cytosol. (S)-Methylmalonate semialdehyde:NAD+ oxidoreductase (EC 1.2.1.3), encoded by ALDH3A2 or ALDH2 or ALDH1B1 or ALDH9A1 or ALDH7A1. PMID 10947204, 10989432, 1527093, 16683190, 8120000, 8155713, 8634152, 9787093. Rhea 31043; KEGG R03869; MetaNetX MNXR105358, MNXR95762.
- AKG + leucine -> 4-methyl-2-oxopentanoate + glutamate in the cytosol. L-Leucine:2-oxoglutarate aminotransferase (EC 2.6.1.42, 2.6.1.6), encoded by BCAT1. Rhea 18321; KEGG R01090; MetaNetX MNXR96229.
- 4-methyl-2-oxopentanoate + O2 -> beta-hydroxy-beta-methylbutyrate + CO2 in the cytosol. MAR06924 (EC 1.13.11.-), encoded by ALOXE3 or ALOX12B or IDO2. PMID 11027593, 11027593, 11027593, 11027593. MetaNetX MNXR103504.
- 4-methyl-2-oxopentanoate + H+ + NADH <-> alpha-hydroxyisocaproic acid + NAD+ in the cytosol. MAR06925 (EC 1.1.1.-), encoded by HSD17B14 or HSD3B7 or DHRS2 or HTATIP2 or RDH10 or MDH1B or RDH12 or CBR4 or CTBP1 or RDH13 or BDH2 or HSD11B1L or SDR9C7 or SDR16C5 or HSD11B2 or SDR42E2 or SDR42E1 or WWOX or AKR1C1 or ADH5 or AKR1B10 or HSD17B11 or AKR1C4 or HSD17B8 or AKR1B15 or RDH14. PMID 6434570, 6688766. MetaNetX MNXR103647.
- 2-methylglutaconic acid + CoA + H+ <-> 2-methylglutaconyl-CoA + H2O in the mitochondria. MAR06927 (EC 6.4.1.4), encoded by MCCC1 and MCCC2. PMID 7059658. MetaNetX MNXR103681.
- 2-methylglutaconyl-CoA + ADP + H+ + Pi <-> ATP + HCO3- + tiglyl-CoA in the mitochondria. MAR06926 (EC 6.4.1.4), encoded by MCCC1 and MCCC2. PMID 7059658. MetaNetX MNXR103680.
- ATP + HCO3- + propanoyl-CoA -> ADP + H+ + methylmalonyl-CoA + Pi in the mitochondria. propanoyl-CoA:carbon-dioxide ligase (ADP-forming) (EC 6.4.1.3), encoded by PCCB and PCCA. PMID 2740237, 6765947. Rhea 23721, 23720; KEGG R01859; MetaNetX MNXR103100.
- methylmalonyl-CoA -> (R)-methylmalonyl-CoA in the mitochondria. Methylmalonyl-CoA epimerase (EC 5.1.99.1), encoded by MCEE. PMID 11481338, 2862845, 3071715, 13934211, 11481338. Rhea 20555, 20553; KEGG R02765; MetaNetX MNXR101657.
- (R)-methylmalonyl-CoA -> succinyl-CoA in the mitochondria. (R)-Methylmalonyl-CoA CoA-carbonylmutase (EC 5.4.99.2), encoded by MMUT. PMID 2453061, 6124211, 9285782. Rhea 22889, 22888; KEGG R00833; MetaNetX MNXR101661.
- H+ + methylmalonyl-CoA -> CO2 + propanoyl-CoA in the mitochondria. (S)-methylmalonyl-CoA carboxy-lyase (propanoyl-CoA-forming) (EC 4.1.1.9), encoded by MLYCD. Rhea 21396; KEGG R00923; MetaNetX MNXR101656.
- propanoyl-CoA + ubiquinone -> acrylyl-CoA + ubiquinol in the mitochondria. MAR03211 (EC 1.3.8.7), encoded by ACADM. PMID 10502673, 3597357, 4062874. KEGG R00924; MetaNetX MNXR103101.
- AMP + H+ + propanoyl-CoA <-> CoA + propinol adenylate in the mitochondria. Propionyladenylate:CoA propionyltransferase (EC 6.2.1.1, 6.2.1.17), encoded by ACSS3 or ACSS2 or ACSS1. PMID 10843999, 1924964, 2009071, 2884217, 7341659. KEGG R00926; MetaNetX MNXR105315, MNXR106754.
- H2O + methylmalonyl-CoA <-> CoA + H+ + methylmalonate in the mitochondria. (S)-Methylmalonyl Coenzyme A Hydrolase (EC 3.1.2.17), no gene assigned. PMID 3071714, 6885824. MetaNetX MNXR105351.
- CoA + H+ + methylmalonate -> (R)-methylmalonyl-CoA + H2O in the mitochondria. (S)-Methylmalonyl-CoA hydrolase (EC 3.1.2.17, 1.2.1.18), encoded by ALDH6A1. PMID 3071714, 6885824. Rhea 17345; KEGG R02764; MetaNetX MNXR105351.
- 3-methylcrotonyl-CoA + ATP + HCO3- -> 3-methylglutaconyl-CoA + ADP + H+ + Pi in the mitochondria. 3-Methylcrotonoyl-CoA:carbon-dioxide ligase (ADP-forming) (EC 6.4.1.4), encoded by MCCC1 and MCCC2. PMID 11401427. Rhea 13589; KEGG R04138; MetaNetX MNXR101411.
- 3-methylglutaconyl-CoA + H2O <-> HMG-CoA in the mitochondria. (S)-3-Hydroxy-3-methylglutaryl-CoA hydro-lyase (trans-3-methylglutaconyl-CoA-forming) (EC 4.2.1.18), encoded by AUH. PMID 3071703. Rhea 21536; KEGG R02085; MetaNetX MNXR101513, MNXR107307.
- 3-methylglutaconyl-CoA + H2O -> CoA + H+ + 3-Methyl-Glutaconate in the mitochondria. Formation of 3-Methyl-Glutaconate, no gene assigned. PMID 7603789. ISBN:9789400957800
- 2-methylbutyryl-CoA + ubiquinone <-> tiglyl-CoA + ubiquinol in the mitochondria. (S)-2-methylbutanoyl-CoA:acceptor 2,3-oxidoreductase (EC 1.3.8.1, 1.3.99.12), encoded by ACADS or ACADSB. PMID 6401712. KEGG R03172; MetaNetX MNXR108000.
- H2O + tiglyl-CoA -> (S)-3-hydroxy-2-methylbutyryl-CoA in the mitochondria. (2S,3S)-3-Hydroxy-2-methylbutanoyl-CoA hydro-liase (EC 4.2.1.17), encoded by HADHA and EHHADH and ECHS1. PMID 10671535, 12467702. Rhea 31119; KEGG R04204; MetaNetX MNXR97894.
- (S)-3-hydroxy-2-methylbutyryl-CoA + NAD+ <-> 2-methylacetoacetyl-CoA + H+ + NADH in the mitochondria. (2S,3S)-3-hydroxy-2-methylbutanoyl-CoA:NAD+ oxidoreductase (EC 1.1.1.178, 1.1.1.35), encoded by HSD17B10 or HADH. PMID 10329704, 7639524, 8687463. Rhea 13281; KEGG R04203; MetaNetX MNXR100550.
- 2-methylacetoacetyl-CoA + CoA -> acetyl-CoA + propanoyl-CoA in the mitochondria. acetyl-CoA:propanoyl-CoA 2-C-acetyltransferase (EC 2.3.1.16), encoded by HADHA and HADHB and ACAA2. PMID 10064897, 1121274, 15043762, 2575092, 6378901, 7958339. Rhea 30719; KEGG R00927; MetaNetX MNXR95195.
- acetyl-CoA + isoleucine -> CoA + H+ + Acetyl Isoleucine (Chemspider Id: 9964364) in the mitochondria. Acetylation of Isoleucine, no gene assigned. PMID 24816252.
- acetyl-CoA + leucine -> CoA + H+ + N-Acetylleucine in the mitochondria. Acetylation of Leucine, no gene assigned. PMID 24816252.
- (S)-3-hydroxy-2-methylbutyryl-CoA + H2O -> CoA + H+ + 2-Methyl-3-Hydroxy-Butyrate in the mitochondria. Formation of 2-Methyl-3-Hydroxy-Butyrate, no gene assigned. PMID 10755375, 1861461, 8487503. ISBN:9789400957800
- 3-methylcrotonyl-CoA + ubiquinol <-> isovaleryl-CoA + ubiquinone in the mitochondria. 3-methylbutanoyl-CoA:electron-transfer flavoprotein 2,3-oxidoreductase (EC 1.3.8.4), encoded by IVD. PMID 3597357, 9214289. KEGG R04095; MetaNetX MNXR95318.
- 2-methyl-3-oxopropanoate + H2O + O2 -> H+ + H2O2 + methylmalonate in the cytosol. (S)-Methylmalonate semialdehyde:oxygen oxidoreductase (EC 1.2.3.1), encoded by AOX1. PMID 11569919, 16143537. KEGG R03871; MetaNetX MNXR105359, MNXR108490.
- H2O + (S)-3-Hydroxyisobutyryl Coenzyme A -> 3-hydroxyisobutyrate + CoA + H+ in the mitochondria. 3-Hydroxyisobutyryl Coenzyme A Hydrolase, Mitochondrial (EC 3.1.2.4), no gene assigned. PMID 8824301. MetaNetX MNXR94891.
- 3-hydroxyisobutyrate + NAD+ -> 2-methyl-3-oxopropanoate + H+ + NADH in the mitochondria. 3-Hydroxy-2-methylpropanoate:NAD+ oxidoreductase (EC 1.1.1.31, 1.1.1.35), encoded by HSD17B10 or HIBADH or HADH. PMID 10329704, 10989433, 16466957, 16794601, 6773478, 8313870, 8687463. Rhea 17681; KEGG R02047; MetaNetX MNXR100634.
- 2-methyl-3-oxopropanoate + CoA + NAD+ -> (R)-methylmalonyl-CoA + H+ + NADH in the mitochondria. MAR03761 (EC 1.2.1.18), encoded by ALDH6A1. PMID 10989432, 2768248. KEGG R03381; MetaNetX MNXR101668, MNXR108132.
- 2-methyl-3-oxopropanoate + CoA + NAD+ -> CO2 + NADH + propanoyl-CoA in the mitochondria. 2-Methyl-3-oxopropanoate:NAD+ oxidoreductase (CoA-propanoylating) (EC 1.2.1.27), encoded by ALDH6A1. PMID 10989432, 1527093, 2768248, 8120000. Rhea 20804; KEGG R00922; MetaNetX MNXR101662.
- 2-methyl-3-oxopropanoate + glutamate <-> AKG + L-3-amino-isobutanoate in the mitochondria. L-3-amino-isobutanoate:2-oxoglutarate aminotransferase (EC 2.6.1.22), encoded by ABAT. Rhea 13993; KEGG R04188; MetaNetX MNXR108721, MNXR94851.
- AKG + valine -> 3-methyl-2-oxobutyrate + glutamate in the mitochondria. L-Valine:2-oxoglutarate aminotransferase (EC 2.6.1.42), encoded by BCAT2. PMID 12234469, 12504794, 8938168, 9681479, 974100. Rhea 24813; KEGG R01214; MetaNetX MNXR96230.
- 3-methyl-2-oxobutyrate + CoA + NAD+ -> CO2 + isobutyryl-CoA + NADH in the mitochondria. 3-methyl-2-oxobutanoate:NAD+ oxidoreductase (CoA-mehtylpropanoylating) (EC 1.2.1.25), encoded by BCKDHB and TMEM91 and BCKDHA. Rhea 13997; KEGG R01210; MetaNetX MNXR102173, MNXR107999.
- CoA + S-(2-methylpropanoyl)-dihydrolipoamide <-> dihydrolipoamide + isobutyryl-CoA in the mitochondria. 2-methylpropanoyl-CoA:enzyme N6-(dihydrolipoyl)lysine S-(2-methylpropanoyl)transferase (EC 2.3.1.168), encoded by DBT. PMID 9665099, 2699399, 9665099, 2699399. Rhea 18865; KEGG R02662; MetaNetX MNXR107649, MNXR97451.
- isobutyryl-CoA + ubiquinone -> methacrylyl-CoA + ubiquinol in the mitochondria. MAR03751 (EC 1.3.8.1, 1.3.99.12), encoded by ACADS or ACADSB. PMID 12855692, 6401712, 6874697, 3597357. KEGG R02660.
- H2O + methacrylyl-CoA -> 3-hydroxyisobutyryl-CoA in the mitochondria. (S)-3-Hydroxyisobutyryl-CoA hydro-lyase (EC 4.2.1.17), encoded by HADHA and EHHADH and ECHS1. PMID 10671535, 12467702. Rhea 31175; KEGG R04224; MetaNetX MNXR97885.
- 3-hydroxyisobutyryl-CoA + H2O -> 3-hydroxyisobutyrate + CoA + H+ in the mitochondria. 3-Hydroxy-2-methylpropanoyl-CoA hydrolase (EC 3.1.2.4), encoded by HIBCH. PMID 11580916, 8188708. Rhea 20888; KEGG R03352; MetaNetX MNXR108112.
- 3-methyl-2-oxobutyrate + H+ + lipoamide -> CO2 + S-(2-methylpropanoyl)-dihydrolipoamide in the mitochondria. 3-methyl-2-oxobutanoate:[dihydrolipoyllysine-residue (2-methylpropanoyl)transferase] lipoyllysine 2-oxidoreductase (decarboxylating, acceptor-2-methylpropanoylating) (EC 1.2.4.4), encoded by BCKDHB and TMEM91 and BCKDHA. PMID 11839747, 12387880, 15576032. Rhea 13457; KEGG R01701; MetaNetX MNXR107131, MNXR94910.
- 2-methyl-3-oxopropanoate + glutamate <-> AKG + D-3-amino-isobutanoate in the mitochondria. MAR03792 (EC 2.6.1.22, 2.6.1.40), encoded by AGXT2 or ABAT. PMID 5773299. KEGG R02048; MetaNetX MNXR105346.
- AKG + isoleucine -> 2-oxo-3-methylvalerate + glutamate in the mitochondria. L-Leucine:2-oxoglutarate aminotransferase (EC 2.6.1.42), encoded by BCAT2. PMID 12234469, 12504794, 8938168, 9681479, 974100. Rhea 18321; KEGG R01090; MetaNetX MNXR96228, MNXR96229.
- 2-oxo-3-methylvalerate + H+ + lipoamide -> CO2 + S-(2-methylbutanoyl)-dihydrolipoamide in the mitochondria. (S)-3-Methyl-2-oxopentanoate:[dihydrolipoyllysine-residue (2-methylpropanoyl)transferase] lipoyllysine 2-oxidoreductase (decarboxylating, acceptor-2-methylpropanoylating) (EC 1.2.4.4), encoded by BCKDHB and TMEM91 and BCKDHA. PMID 11839747, 12387880, 15576032. KEGG R04225; MetaNetX MNXR108745, MNXR94911.
- CoA + S-(2-methylbutanoyl)-dihydrolipoamide -> 2-methylbutyryl-CoA + dihydrolipoamide in the mitochondria. (S)-2-methylbutanoyl-CoA:enzyme N6-(dihydrolipoyl)lysine S-(2-methylbutanoyl)transferase (EC 2.3.1.168), encoded by DBT. PMID 1943690. KEGG R03174; MetaNetX MNXR108002, MNXR97450.
- 2-oxo-3-methylvalerate + CoA + NAD+ -> 2-methylbutyryl-CoA + CO2 + NADH in the mitochondria. (S)-3-methyl-2-oxopentanoate:NAD+ 2-oxidoreductase (CoA-methylbutanoylating) (EC 1.2.1.25), encoded by BCKDHB and TMEM91 and BCKDHA. Rhea 30907; KEGG R03171; MetaNetX MNXR102174, MNXR107999.
- AKG + leucine -> 4-methyl-2-oxopentanoate + glutamate in the mitochondria. L-Leucine:2-oxoglutarate aminotransferase (EC 2.6.1.42, 2.6.1.6), encoded by BCAT2. PMID 12234469, 12504794, 8938168, 9681479, 974100. Rhea 18321; KEGG R01090; MetaNetX MNXR96229.
- 4-methyl-2-oxopentanoate + H+ + lipoamide -> CO2 + S-(3-methylbutanoyl)-dihydrolipoamide in the mitochondria. 4-methyl-2-oxopentanoate:[dihydrolipoyllysine-residue (2-methylpropanoyl)transferase] lipoyllysine 2-oxidoreductase (decarboxylating, acceptor-2-methylpropanoylating) (EC 1.2.4.4), encoded by BCKDHB and TMEM91 and BCKDHA. PMID 11839747, 12387880, 15576032. KEGG R01702; MetaNetX MNXR107132, MNXR95029.
- CoA + S-(3-methylbutanoyl)-dihydrolipoamide -> dihydrolipoamide + isovaleryl-CoA in the mitochondria. 3-methylbutanoyl-CoA:enzyme N6-(dihydrolipoyl)lysine S-(3-methylbutanoyl)transferase (EC 2.3.1.168), encoded by DBT. PMID 1943690. KEGG R04097; MetaNetX MNXR108654, MNXR97452.
- 4-methyl-2-oxopentanoate + CoA + NAD+ -> CO2 + isovaleryl-CoA + NADH in the mitochondria. 4-methyl-2-oxopentanoate:NAD+ oxidoreductase (CoA-mehtylpropanoylating) (EC 1.2.1.25), encoded by BCKDHB and TMEM91 and BCKDHA. Rhea 25177; KEGG R01651; MetaNetX MNXR102172, MNXR107999.
- 2-methyl-3-oxopropanoate + H2O + NAD+ -> 2 H+ + methylmalonate + NADH in the mitochondria. (S)-Methylmalonate semialdehyde:NAD+ oxidoreductase (EC 1.2.1.3, 1.2.3.1), encoded by ALDH3A2 or ALDH2 or ALDH1B1 or AOX1 or ALDH9A1 or ALDH7A1. PMID 10947204, 10989432, 1527093, 16683190, 8120000, 8155713, 8634152, 9787093. Rhea 31043; KEGG R03869; MetaNetX MNXR105358, MNXR95762.
- H+ + methylmalonyl-CoA -> CO2 + propanoyl-CoA in the cytosol. Methylmalonyl Coenzyme A Decarboxylase (EC 4.1.1.9), encoded by MLYCD. PMID 12123667, 12955715. MetaNetX MNXR101656.
- H+ + methylmalonyl-CoA -> CO2 + propanoyl-CoA in the peroxisome. Methylmalonyl Coenzyme A Decarboxylase, Peroxisomal (EC 4.1.1.9), encoded by MLYCD. PMID 12123667, 12955715. MetaNetX MNXR101656.
- glycine + phenylacetyl-CoA -> CoA + H+ + Phenylacetylglycine_phacgly in the cytosol. Glycine N-Acyltransferase, Phenylacetate (EC 2.3.1.13), no gene assigned.
- H2O + HMG-CoA -> CoA + H+ + 3-Hydroxy-3-Methyl-Glutarate in the cytosol. Formation of 3-Hydroxy-3-Methyl-Glutarate, no gene assigned. PMID 11755680, 20470824. https://www.springer.com/gp/book/9789400957800
- H+ + NADPH + 3-Methyl-Glutaconate -> NADP+ + 3-Methyl-Glutarate in the cytosol. Formation of 3-Methyl-Glutarate, no gene assigned. PMID 20882351, 21050883. ISBN:9789400957800
- H2O + 3-Hydroxyisovaleryl Coenzyme A -> CoA + H+ + 3-Hydroxyisovaleric Acid in the mitochondria. Formation of 3-Hydroxy-Isovalerate, no gene assigned. PMID 4684367, 7116632. ISBN:9783642157196;https://www.springer.com/gp/book/9789400957800

Genes: HADHA, HADHB, ACAA2, PCCB, PCCA, ACADM, MCEE, MMUT, BCAT1, BCAT2, HSD17B10, HIBADH, HADH, ALDH6A1, ALDH3A2, ALDH2, ALDH1B1, ALDH9A1, ALDH7A1, DBT, BCKDHB, TMEM91, BCKDHA, ALOXE3, ALOX12B, IDO2, HSD17B14, HSD3B7, DHRS2, HTATIP2, RDH10, MDH1B, RDH12, CBR4, CTBP1, RDH13, BDH2, HSD11B1L, SDR9C7, SDR16C5, HSD11B2, SDR42E2, SDR42E1, WWOX, AKR1C1, ADH5, AKR1B10, HSD17B11, AKR1C4, HSD17B8, AKR1B15, RDH14, MCCC1, MCCC2, ABAT, MLYCD, ACADS, ACADSB, EHHADH, ECHS1, HIBCH, AOX1, IVD, AUH, AGXT2, ACSS3, ACSS2, ACSS1, LDHB, LDHA, LDHC, LDHAL6A, LDHD, LDHAL6B

Subsystem: Valine, leucine, and isoleucine metabolism